# Biosynthesis of secondary metabolites - Quillaja saponaria (soapbark tree) (part 1 of 6)
KEGG pathway qsa01110
Organism: Quillaja saponaria (soapbark tree) (Eukaryotes > Plants > Eudicots > Quillaja family)
Projected from a reference pathway through KEGG orthologs, so not all of it need apply to this organism.
Class: Pathway map

[Phytosterol biosynthesis, squalene 2,3-epoxide => campesterol/sitosterol (module M00917, complete in this genome)]
1. (S)-2,3-Epoxysqualene <=> Cycloartenol (R03200, EC 5.4.99.8). Catalysed by cycloartenol synthase: O6P43_003873, O6P43_003874, O6P43_017848.
2. Cycloartenol <=> 24-Methylidenecycloartanol. Cycloartenol + S-Adenosyl-L-methionine <=> 24-Methylidenecycloartanol + S-Adenosyl-L-homocysteine (R07481, EC 2.1.1.41). Catalysed by sterol 24-C-methyltransferase: O6P43_006507, O6P43_029576.
3. 24-Methylidenecycloartanol <=> 3beta-Hydroxy-4beta,14alpha-dimethyl-9beta,19-cyclo-5alpha-ergost-24(24(1))-en-4alpha-carboxylate. 24-Methylidenecycloartanol + 6 Ferrocytochrome b5 + 3 Oxygen + 6 H+ <=> 3beta-Hydroxy-4beta,14alpha-dimethyl-9beta,19-cyclo-5alpha-ergost-24(24(1))-en-4alpha-carboxylate + 6 Ferricytochrome b5 + 4 H2O (R12377, EC 1.14.18.10). Catalysed by plant 4,4-dimethylsterol C-4alpha-methyl-monooxygenase: O6P43_024284, O6P43_034150.
4. 3beta-Hydroxy-4beta,14alpha-dimethyl-9beta,19-cyclo-5alpha-ergost-24(24(1))-en-4alpha-carboxylate <=> Cycloeucalenone. 3beta-Hydroxy-4beta,14alpha-dimethyl-9beta,19-cyclo-5alpha-ergost-24(24(1))-en-4alpha-carboxylate + NAD+ <=> Cycloeucalenone + NADH + CO2 + H+ (R12371, EC 1.1.1.418). Catalysed by plant 3beta-hydroxysteroid-4alpha-carboxylate 3-dehydrogenase: O6P43_015823, O6P43_019160, O6P43_028093.
5. Cycloeucalenone <=> Cycloeucalenol. Reaction R12399. No gene is listed for this step.
6. Cycloeucalenol <=> Obtusifoliol (R03775, EC 5.5.1.9). Catalysed by cycloeucalenol cycloisomerase: O6P43_022565, O6P43_030741.
7. Obtusifoliol <=> 4alpha-Methyl-5alpha-ergosta-8,14,24(28)-trien-3beta-ol. Obtusifoliol + 3 [Reduced NADPH---hemoprotein reductase] + 3 Oxygen <=> 4alpha-Methyl-5alpha-ergosta-8,14,24(28)-trien-3beta-ol + Formate + 3 [Oxidized NADPH---hemoprotein reductase] + 4 H2O (R05731, EC 1.14.14.154). Catalysed by sterol 14alpha-demethylase: O6P43_002528.
8. 4alpha-Methyl-5alpha-ergosta-8,14,24(28)-trien-3beta-ol <=> 4alpha-Methylfecosterol. 4alpha-Methyl-5alpha-ergosta-8,14,24(28)-trien-3beta-ol + NADPH + H+ <=> 4alpha-Methylfecosterol + NADP+ (R07483, EC 1.3.1.70). Catalysed by Delta14-sterol reductase: O6P43_009516.
9. 4alpha-Methylfecosterol <=> 24-Methylenelophenol (R07484, EC 5.3.3.5). Catalysed by cholestenol Delta-isomerase: O6P43_004065, O6P43_004066, O6P43_007968.
10. 24-Methylenelophenol <=> 24-Ethylidenelophenol. S-Adenosyl-L-methionine + 24-Methylenelophenol <=> S-Adenosyl-L-homocysteine + 24-Ethylidenelophenol (R05776, EC 2.1.1.143). Catalysed by 24-methylenesterol C-methyltransferase: O6P43_011423, O6P43_016315, O6P43_018729.
11. 24-Ethylidenelophenol <=> 4alpha-Carboxy-stigmasta-7,24(24(1))-dien-3beta-ol. 24-Ethylidenelophenol + 6 Ferrocytochrome b5 + 3 Oxygen + 6 H+ <=> 4alpha-Carboxy-stigmasta-7,24(24(1))-dien-3beta-ol + 6 Ferricytochrome b5 + 4 H2O (R12379, EC 1.14.18.11). Catalysed by plant 4alpha-monomethylsterol monooxygenase: O6P43_000166, O6P43_028181.
12. 4alpha-Carboxy-stigmasta-7,24(24(1))-dien-3beta-ol <=> Avenastenone. 4alpha-Carboxy-stigmasta-7,24(24(1))-dien-3beta-ol + NAD+ <=> Avenastenone + NADH + CO2 + H+ (R12376, EC 1.1.1.418). Catalysed by plant 3beta-hydroxysteroid-4alpha-carboxylate 3-dehydrogenase: O6P43_015823, O6P43_019160, O6P43_028093.
13. Avenastenone <=> Delta7-Avenasterol. Reaction R12401. No gene is listed for this step.
14. Delta7-Avenasterol <=> 5-Dehydroavenasterol. Delta7-Avenasterol + 2 Ferrocytochrome b5 + Oxygen + 2 H+ <=> 5-Dehydroavenasterol + 2 Ferricytochrome b5 + 2 H2O (R07486, EC 1.14.19.20). Catalysed by Delta7-sterol 5-desaturase: O6P43_005628.
15. 5-Dehydroavenasterol <=> Isofucosterol (R07487, EC 1.3.1.21). Catalysed by 7-dehydrocholesterol reductase: O6P43_028019.
16. Isofucosterol <=> beta-Sitosterol. Isofucosterol + NADPH + H+ <=> beta-Sitosterol + NADP+ (R07488, EC 1.3.1.-). Catalysed by Delta24-sterol reductase: O6P43_026082, O6P43_032340.
17. From the product of step 9: 24-Methylenelophenol <=> 3beta-Hydroxyergosta-7,24(24(1))-dien-4alpha-carboxylate. 24-Methylenelophenol + 6 Ferrocytochrome b5 + 3 Oxygen + 6 H+ <=> 3beta-Hydroxyergosta-7,24(24(1))-dien-4alpha-carboxylate + 6 Ferricytochrome b5 + 4 H2O (R12378, EC 1.14.18.11). Catalysed by plant 4alpha-monomethylsterol monooxygenase: O6P43_000166, O6P43_028181.
18. 3beta-Hydroxyergosta-7,24(24(1))-dien-4alpha-carboxylate <=> Episterone. 3beta-Hydroxyergosta-7,24(24(1))-dien-4alpha-carboxylate + NAD+ <=> Episterone + NADH + CO2 + H+ (R12375, EC 1.1.1.418). Catalysed by plant 3beta-hydroxysteroid-4alpha-carboxylate 3-dehydrogenase: O6P43_015823, O6P43_019160, O6P43_028093.
19. Episterone <=> Episterol. Reaction R12400. No gene is listed for this step.
20. Episterol <=> 5-Dehydroepisterol. Episterol + 2 Ferrocytochrome b5 + Oxygen + 2 H+ <=> 5-Dehydroepisterol + 2 Ferricytochrome b5 + 2 H2O (R07491, EC 1.14.19.20). Catalysed by Delta7-sterol 5-desaturase: O6P43_005628.
21. 5-Dehydroepisterol <=> 24-Methylenecholesterol (R07492, EC 1.3.1.21). Catalysed by 7-dehydrocholesterol reductase: O6P43_028019.
22. 24-Methylenecholesterol <=> Campesterol. 24-Methylenecholesterol + NADPH + H+ <=> Campesterol + NADP+ (R07493, EC 1.3.1.-). Catalysed by Delta24-sterol reductase: O6P43_026082, O6P43_032340.

[Jasmonic acid biosynthesis (module M00113, complete in this genome)]
1. (9Z,12Z,15Z)-Octadecatrienoic acid <=> 13(S)-HPOT. (9Z,12Z,15Z)-Octadecatrienoic acid + Oxygen <=> 13(S)-HPOT (R07869, EC 1.13.11.12). Catalysed by lipoxygenase: O6P43_000093, O6P43_000094, O6P43_000095, O6P43_000099, O6P43_012649, O6P43_016960, O6P43_016962, O6P43_017016, O6P43_018411, O6P43_026731, O6P43_026732, O6P43_026733, O6P43_026734, O6P43_026736, O6P43_027537, O6P43_030574.
2. 13(S)-HPOT <=> (9Z,15Z)-(13S)-12,13-Epoxyoctadeca-9,11,15-trienoic acid. 13(S)-HPOT <=> (9Z,15Z)-(13S)-12,13-Epoxyoctadeca-9,11,15-trienoic acid + H2O (R07863, EC 4.2.1.92). Catalysed by hydroperoxide dehydratase: O6P43_011643, O6P43_011644, O6P43_016119, O6P43_018861, O6P43_027165.
3. (9Z,15Z)-(13S)-12,13-Epoxyoctadeca-9,11,15-trienoic acid <=> (9S,13S,15Z)-12-Oxophyto-10,15-dienoate (R03402, EC 5.3.99.6). Catalysed by allene oxide cyclase: O6P43_004321, O6P43_004322, O6P43_009264, O6P43_025678.
4. (9S,13S,15Z)-12-Oxophyto-10,15-dienoate <=> (9S,13S,15Z)-12-Oxo-10,11-dihydrophyto-15-enoate. (9S,13S,15Z)-12-Oxo-10,11-dihydrophyto-15-enoate + NADP+ <=> (9S,13S,15Z)-12-Oxophyto-10,15-dienoate + NADPH + H+ (R03401, EC 1.3.1.42). Catalysed by 12-oxophytodienoic acid reductase: O6P43_001833, O6P43_001834, O6P43_002673, O6P43_018777, O6P43_030023, O6P43_030024, O6P43_030025, O6P43_030026, O6P43_030027, O6P43_030028.
5. (9S,13S,15Z)-12-Oxo-10,11-dihydrophyto-15-enoate <=> OPC8-CoA. ATP + (9S,13S,15Z)-12-Oxo-10,11-dihydrophyto-15-enoate + CoA <=> AMP + Diphosphate + OPC8-CoA (R07887, EC 6.2.1.-). Catalysed by OPC-8:0 CoA ligase 1: O6P43_004973, O6P43_016337, O6P43_016338.
6. OPC8-CoA <=> trans-2-Enoyl-OPC8-CoA. OPC8-CoA + FAD <=> trans-2-Enoyl-OPC8-CoA + FADH2 (R07888, EC 1.3.3.6). Catalysed by acyl-CoA oxidase: O6P43_000791, O6P43_016591, O6P43_023224, O6P43_024370, O6P43_026240, O6P43_028870, O6P43_034071.
7. trans-2-Enoyl-OPC8-CoA <=> 3-Oxo-OPC8-CoA. 3-Hydroxy-OPC8-CoA <=> trans-2-Enoyl-OPC8-CoA + H2O (R07889, EC 4.2.1.17). Catalysed by enoyl-CoA hydratase/3-hydroxyacyl-CoA dehydrogenase: O6P43_003578, O6P43_004013, O6P43_004015, O6P43_007910, O6P43_015519, O6P43_021768. Alternatively: 3-Hydroxy-OPC8-CoA + NAD+ <=> 3-Oxo-OPC8-CoA + NADH + H+ (R07890, EC 1.1.1.211, 1.1.1.35). Catalysed by enoyl-CoA hydratase/3-hydroxyacyl-CoA dehydrogenase: O6P43_003578, O6P43_004013, O6P43_004015, O6P43_007910, O6P43_015519, O6P43_021768.
8. 3-Oxo-OPC8-CoA <=> OPC6-CoA. OPC6-CoA + Acetyl-CoA <=> CoA + 3-Oxo-OPC8-CoA (R07891, EC 2.3.1.16). Catalysed by acetyl-CoA acyltransferase 1: O6P43_016822, O6P43_022139, O6P43_026568.
9. OPC6-CoA <=> trans-2-Enoyl-OPC6-CoA. OPC6-CoA + FAD <=> trans-2-Enoyl-OPC6-CoA + FADH2 (R07892, EC 1.3.3.6). Catalysed by acyl-CoA oxidase: O6P43_000791, O6P43_016591, O6P43_023224, O6P43_024370, O6P43_026240, O6P43_028870, O6P43_034071.
10. trans-2-Enoyl-OPC6-CoA <=> 3-Oxo-OPC6-CoA. 3-Hydroxy-OPC6-CoA <=> trans-2-Enoyl-OPC6-CoA + H2O (R07893, EC 4.2.1.17). Catalysed by enoyl-CoA hydratase/3-hydroxyacyl-CoA dehydrogenase: O6P43_003578, O6P43_004013, O6P43_004015, O6P43_007910, O6P43_015519, O6P43_021768. Alternatively: 3-Hydroxy-OPC6-CoA + NAD+ <=> 3-Oxo-OPC6-CoA + NADH + H+ (R07894, EC 1.1.1.211, 1.1.1.35). Catalysed by enoyl-CoA hydratase/3-hydroxyacyl-CoA dehydrogenase: O6P43_003578, O6P43_004013, O6P43_004015, O6P43_007910, O6P43_015519, O6P43_021768.
11. 3-Oxo-OPC6-CoA <=> OPC4-CoA. OPC4-CoA + Acetyl-CoA <=> CoA + 3-Oxo-OPC6-CoA (R07895, EC 2.3.1.16). Catalysed by acetyl-CoA acyltransferase 1: O6P43_016822, O6P43_022139, O6P43_026568.
12. OPC4-CoA <=> trans-2-Enoyl-OPC4-CoA. OPC4-CoA + FAD <=> trans-2-Enoyl-OPC4-CoA + FADH2 (R07896, EC 1.3.3.6). Catalysed by acyl-CoA oxidase: O6P43_000791, O6P43_016591, O6P43_023224, O6P43_024370, O6P43_026240, O6P43_028870, O6P43_034071.
13. trans-2-Enoyl-OPC4-CoA <=> 3-Oxo-OPC4-CoA. 3-Hydroxy-OPC4-CoA <=> trans-2-Enoyl-OPC4-CoA + H2O (R07897, EC 4.2.1.17). Catalysed by enoyl-CoA hydratase/3-hydroxyacyl-CoA dehydrogenase: O6P43_003578, O6P43_004013, O6P43_004015, O6P43_007910, O6P43_015519, O6P43_021768. Alternatively: 3-Hydroxy-OPC4-CoA + NAD+ <=> 3-Oxo-OPC4-CoA + NADH + H+ (R07898, EC 1.1.1.211, 1.1.1.35). Catalysed by enoyl-CoA hydratase/3-hydroxyacyl-CoA dehydrogenase: O6P43_003578, O6P43_004013, O6P43_004015, O6P43_007910, O6P43_015519, O6P43_021768.
14. 3-Oxo-OPC4-CoA <=> (+)-7-Isojasmonic acid CoA. (+)-7-Isojasmonic acid CoA + Acetyl-CoA <=> CoA + 3-Oxo-OPC4-CoA (R07899, EC 2.3.1.16). Catalysed by acetyl-CoA acyltransferase 1: O6P43_016822, O6P43_022139, O6P43_026568.
15. (+)-7-Isojasmonic acid CoA => (+)-7-Isojasmonic acid. Reaction R07902. No gene is listed for this step.

[Monolignol biosynthesis, phenylalanine/tyrosine => monolignol (module M00039, complete in this genome)]
1. L-Phenylalanine <=> trans-Cinnamate. L-Phenylalanine <=> trans-Cinnamate + Ammonia (R00697, EC 4.3.1.24). Catalysed by phenylalanine ammonia-lyase: O6P43_002699, O6P43_002701, O6P43_005025, O6P43_006656, O6P43_008636, O6P43_010286, O6P43_022448, O6P43_022449, O6P43_022450, O6P43_022453, O6P43_022454, O6P43_022455, O6P43_022456, O6P43_023692, O6P43_028391.
2. trans-Cinnamate <=> 4-Coumarate. trans-Cinnamate + [Reduced NADPH---hemoprotein reductase] + Oxygen <=> 4-Coumarate + [Oxidized NADPH---hemoprotein reductase] + H2O (R02253, EC 1.14.14.91). Catalysed by trans-cinnamate 4-monooxygenase: O6P43_003884, O6P43_007804, O6P43_020454, O6P43_020455.
3. New starting compound: L-Tyrosine <=> 4-Coumarate. Reaction R00737. No gene is listed for this step.
4. 4-Coumarate <=> p-Coumaroyl-CoA. ATP + 4-Coumarate + CoA <=> AMP + Diphosphate + p-Coumaroyl-CoA (R01616, EC 6.2.1.12). Catalysed by 4-coumarate--CoA ligase: O6P43_000369, O6P43_001775, O6P43_001777, O6P43_002872, O6P43_006628, O6P43_008832, O6P43_017902, O6P43_022302, O6P43_022573, O6P43_025089, O6P43_027979, O6P43_028419, O6P43_030162, O6P43_030573, O6P43_030605, O6P43_030746, O6P43_032237, O6P43_032239, O6P43_033389, O6P43_033391.
5. p-Coumaroyl-CoA <=> 4-Hydroxycinnamyl aldehyde. 4-Hydroxycinnamyl aldehyde + CoA + NADP+ <=> p-Coumaroyl-CoA + NADPH + H+ (R01615, EC 1.2.1.44). Catalysed by cinnamoyl-CoA reductase: O6P43_014597, O6P43_017946, O6P43_025757, O6P43_027941, O6P43_032690, O6P43_032691.
6. 4-Hydroxycinnamyl aldehyde <=> 4-Coumaryl alcohol. 4-Hydroxycinnamyl aldehyde + NADPH + H+ <=> 4-Coumaryl alcohol + NADP+ (R07437, EC 1.1.1.195). Catalysed by cinnamyl-alcohol dehydrogenase: O6P43_011774, O6P43_018711, O6P43_023321, O6P43_024110, O6P43_024593, O6P43_031075; cinnamyl-alcohol dehydrogenase: O6P43_013177.
7. From the product of step 4: p-Coumaroyl-CoA <=> 4-Coumaroylshikimate. p-Coumaroyl-CoA + Shikimate <=> CoA + 4-Coumaroylshikimate (R02416, EC 2.3.1.133). Catalysed by shikimate O-hydroxycinnamoyltransferase: O6P43_001316, O6P43_006185, O6P43_006188, O6P43_009792, O6P43_009874, O6P43_009875, O6P43_009876, O6P43_009877, O6P43_013422, O6P43_016850, O6P43_016853, O6P43_017186, O6P43_017190, O6P43_017924, O6P43_018285, O6P43_018286, O6P43_018287, O6P43_018289, O6P43_022093, O6P43_022094, O6P43_022126, O6P43_022127, O6P43_022130, O6P43_022133, O6P43_023954, O6P43_025088, O6P43_027661, O6P43_027662, O6P43_027663, O6P43_027958, O6P43_029486, O6P43_029487, O6P43_029488, O6P43_029490, O6P43_030554, O6P43_032236, O6P43_033387, O6P43_033388, O6P43_033392.
8. 4-Coumaroylshikimate <=> 5-O-Caffeoylshikimic acid. 4-Coumaroylshikimate + [Reduced NADPH---hemoprotein reductase] + Oxygen <=> 5-O-Caffeoylshikimic acid + [Oxidized NADPH---hemoprotein reductase] + H2O (R06582, EC 1.14.14.96). Catalysed by 5-O-(4-coumaroyl)-D-quinate 3'-monooxygenase: O6P43_006317, O6P43_022834.
9. 5-O-Caffeoylshikimic acid <=> Caffeoyl-CoA. 5-O-Caffeoylshikimic acid + CoA <=> Caffeoyl-CoA + Shikimate (R07433, EC 2.3.1.133). Catalysed by shikimate O-hydroxycinnamoyltransferase: O6P43_001316, O6P43_006185, O6P43_006188, O6P43_009792, O6P43_009874, O6P43_009875, O6P43_009876, O6P43_009877, O6P43_013422, O6P43_016850, O6P43_016853, O6P43_017186, O6P43_017190, O6P43_017924, O6P43_018285, O6P43_018286, O6P43_018287, O6P43_018289, O6P43_022093, O6P43_022094, O6P43_022126, O6P43_022127, O6P43_022130, O6P43_022133, O6P43_023954, O6P43_025088, O6P43_027661, O6P43_027662, O6P43_027663, O6P43_027958, O6P43_029486, O6P43_029487, O6P43_029488, O6P43_029490, O6P43_030554, O6P43_032236, O6P43_033387, O6P43_033388, O6P43_033392.
10. Caffeoyl-CoA <=> Feruloyl-CoA. S-Adenosyl-L-methionine + Caffeoyl-CoA <=> S-Adenosyl-L-homocysteine + Feruloyl-CoA (R01942, EC 2.1.1.104). Catalysed by caffeoyl-CoA O-methyltransferase: O6P43_011732, O6P43_020300, O6P43_020301, O6P43_020303, O6P43_023861, O6P43_026270, O6P43_031044.
11. Feruloyl-CoA <=> Coniferyl aldehyde. Coniferyl aldehyde + CoA + NADP+ <=> Feruloyl-CoA + NADPH + H+ (R02193, EC 1.2.1.44). Catalysed by cinnamoyl-CoA reductase: O6P43_014597, O6P43_017946, O6P43_025757, O6P43_027941, O6P43_032690, O6P43_032691.
12. Coniferyl aldehyde <=> Coniferyl alcohol. Coniferyl alcohol + NADP+ <=> Coniferyl aldehyde + NADPH + H+ (R02593, EC 1.1.1.195). Catalysed by cinnamyl-alcohol dehydrogenase: O6P43_011774, O6P43_018711, O6P43_023321, O6P43_024110, O6P43_024593, O6P43_031075; cinnamyl-alcohol dehydrogenase: O6P43_013177.
13. From the product of step 11: Coniferyl aldehyde <=> 5-Hydroxyconiferaldehyde. Coniferyl aldehyde + NADPH + H+ + Oxygen <=> 5-Hydroxyconiferaldehyde + NADP+ + H2O (R06572, EC 1.14.13.-). Catalysed by ferulate-5-hydroxylase: O6P43_024831, O6P43_033645.
14. 5-Hydroxyconiferaldehyde <=> Sinapoyl aldehyde. 5-Hydroxyconiferaldehyde + S-Adenosyl-L-methionine <=> Sinapoyl aldehyde + S-Adenosyl-L-homocysteine (R06576, EC 2.1.1.68). Catalysed by caffeic acid 3-O-methyltransferase / acetylserotonin O-methyltransferase / flavone 3'-O-methyltransferase: O6P43_014915, O6P43_018511, O6P43_018512, O6P43_020016, O6P43_027443, O6P43_027444, O6P43_027445, O6P43_027447, O6P43_027450, O6P43_031488.
15. Sinapoyl aldehyde <=> Sinapyl alcohol. Sinapyl alcohol + NADP+ <=> Sinapoyl aldehyde + NADPH + H+ (R03918, EC 1.1.1.195). Catalysed by cinnamyl-alcohol dehydrogenase: O6P43_011774, O6P43_018711, O6P43_023321, O6P43_024110, O6P43_024593, O6P43_031075; cinnamyl-alcohol dehydrogenase: O6P43_013177.

[Tocopherol/tocotorienol biosynthesis, homogentisate + phytyl/geranylgeranyl-PP => tocopherol/tocotorienol (module M00112, complete in this genome)]
1. Phytyl diphosphate + Homogentisate <=> 2-Methyl-6-phytylquinol. Phytyl diphosphate + Homogentisate <=> 2-Methyl-6-phytylquinol + Diphosphate + CO2 (R07500, EC 2.5.1.115). Catalysed by homogentisate phytyltransferase / homogentisate geranylgeranyltransferase: O6P43_022334.
2. 2-Methyl-6-phytylquinol <=> 2,3-Dimethyl-5-phytylquinol. 2-Methyl-6-phytylquinol + S-Adenosyl-L-methionine <=> 2,3-Dimethyl-5-phytylquinol + S-Adenosyl-L-homocysteine (R07501, EC 2.1.1.295). Catalysed by MPBQ/MSBQ methyltransferase: O6P43_006973, O6P43_010580, O6P43_021511.
3. 2,3-Dimethyl-5-phytylquinol <=> gamma-Tocopherol (R07502, EC 5.5.1.24). Catalysed by tocopherol cyclase: O6P43_019281.
4. gamma-Tocopherol <=> alpha-Tocopherol. S-Adenosyl-L-methionine + gamma-Tocopherol <=> S-Adenosyl-L-homocysteine + alpha-Tocopherol (R07236, EC 2.1.1.95). Catalysed by tocopherol O-methyltransferase: O6P43_002336, O6P43_002337.
5. From the product of step 1: 2-Methyl-6-phytylquinol <=> delta-Tocopherol (R07503, EC 5.5.1.24). Catalysed by tocopherol cyclase: O6P43_019281.
6. delta-Tocopherol <=> beta-Tocopherol. delta-Tocopherol + S-Adenosyl-L-methionine <=> beta-Tocopherol + S-Adenosyl-L-homocysteine (R07504, EC 2.1.1.95). Catalysed by tocopherol O-methyltransferase: O6P43_002336, O6P43_002337.
7. From the substrate of step 1: Geranylgeranyl diphosphate + Homogentisate <=> 6-Geranylgeranyl-2-methylbenzene-1,4-diol. Geranylgeranyl diphosphate + Homogentisate <=> Diphosphate + 6-Geranylgeranyl-2-methylbenzene-1,4-diol + CO2 (R10708, EC 2.5.1.116). Catalysed by homogentisate phytyltransferase / homogentisate geranylgeranyltransferase: O6P43_022334.
8. 6-Geranylgeranyl-2-methylbenzene-1,4-diol <=> 6-Geranylgeranyl-2,3-dimethylbenzene-1,4-diol. S-Adenosyl-L-methionine + 6-Geranylgeranyl-2-methylbenzene-1,4-diol <=> S-Adenosyl-L-homocysteine + 6-Geranylgeranyl-2,3-dimethylbenzene-1,4-diol (R10710, EC 2.1.1.295). Catalysed by MPBQ/MSBQ methyltransferase: O6P43_006973, O6P43_010580, O6P43_021511.
9. 6-Geranylgeranyl-2,3-dimethylbenzene-1,4-diol <=> gamma-Tocotrienol. gamma-Tocotrienol <=> 6-Geranylgeranyl-2,3-dimethylbenzene-1,4-diol (R10624, EC 5.5.1.24). Catalysed by tocopherol cyclase: O6P43_019281.
10. gamma-Tocotrienol <=> alpha-Tocotrienol. S-Adenosyl-L-methionine + gamma-Tocotrienol <=> S-Adenosyl-L-homocysteine + alpha-Tocotrienol (R10491, EC 2.1.1.95). Catalysed by tocopherol O-methyltransferase: O6P43_002336, O6P43_002337.
11. From the product of step 7: 6-Geranylgeranyl-2-methylbenzene-1,4-diol <=> delta-Tocotrienol. delta-Tocotrienol <=> 6-Geranylgeranyl-2-methylbenzene-1,4-diol (R10623, EC 5.5.1.24). Catalysed by tocopherol cyclase: O6P43_019281.
12. delta-Tocotrienol <=> beta-Tocotrienol. S-Adenosyl-L-methionine + delta-Tocotrienol <=> S-Adenosyl-L-homocysteine + beta-Tocotrienol (R10492, EC 2.1.1.95). Catalysed by tocopherol O-methyltransferase: O6P43_002336, O6P43_002337.

[QS-7 biosynthesis, 2,3-epoxysqualene => QS-7 (module M00971, complete in this genome)]
1. (S)-2,3-Epoxysqualene <=> beta-Amyrin (R06469, EC 5.4.99.39). Catalysed by beta-amyrin synthase: O6P43_001311, O6P43_028033.
2. beta-Amyrin <=> Oleanolic acid. beta-Amyrin + 3 Oxygen + 3 [Reduced NADPH---hemoprotein reductase] <=> Oleanolic acid + 3 [Oxidized NADPH---hemoprotein reductase] + 4 H2O (R10924, EC 1.14.14.126). Catalysed by beta-amyrin 28-monooxygenase: O6P43_003868, O6P43_005319, O6P43_023265, O6P43_023267.
3. Oleanolic acid <=> Echinocystic acid (R13149). Catalysed by oleanolic acid C16alpha-oxidase: O6P43_016483, O6P43_026343.
4. Echinocystic acid <=> Quillaic acid (R13150). Catalysed by echinocystic acid C23-oxidase: O6P43_025171, O6P43_033311.
5. Quillaic acid <=> Quillaic acid 3-O-beta-D-glucuronide (R13151). Catalysed by quillaic acid 3-O-glucuronosyltransferase: O6P43_021460, O6P43_026353.
6. Quillaic acid 3-O-beta-D-glucuronide <=> Quillaic acid 3-O-beta-D-galactosyl-1,2-beta-D-glucuronide. Quillaic acid 3-O-beta-D-glucuronide + UDP-alpha-D-galactose <=> Quillaic acid 3-O-beta-D-galactosyl-1,2-beta-D-glucuronide + UDP (R13152, EC 2.4.1.-). Catalysed by quillaic acid 3-O-GlcA beta-1,2-galactosyltransferase: O6P43_033256.
7. Quillaic acid 3-O-beta-D-galactosyl-1,2-beta-D-glucuronide <=> Quillaic acid 3-O-beta-D-xylosyl-1,3-(beta-D-galactosyl-1,2)-beta-D-glucuronide. Quillaic acid 3-O-beta-D-galactosyl-1,2-beta-D-glucuronide + UDP-D-xylose <=> Quillaic acid 3-O-beta-D-xylosyl-1,3-(beta-D-galactosyl-1,2)-beta-D-glucuronide + UDP (R13153, EC 2.4.2.-). Catalysed by quillaic acid 3-O-Gal-1,2-GlcA beta-1,3-xylosyltransferase: O6P43_027315.
8. Quillaic acid 3-O-beta-D-xylosyl-1,3-(beta-D-galactosyl-1,2)-beta-D-glucuronide <=> Quillaic acid 3-O-beta-D-xylosyl-1,3-(beta-D-galactosyl-1,2)-beta-D-glucuronide-28-O-beta-D-fucoside (R13155). Catalysed by quillaic acid 3-O-Xyl/L-Rha-1,3-(Gal-1,2)-GlcA 28-O-glycosyltransferase: O6P43_012278, O6P43_012279, O6P43_026350, O6P43_031574; 4-keto-6-deoxyglucose 4-dehydrogenase: O6P43_016469, O6P43_026352, O6P43_026355, O6P43_027206, O6P43_027207, O6P43_027208, O6P43_027210.
9. Quillaic acid 3-O-beta-D-xylosyl-1,3-(beta-D-galactosyl-1,2)-beta-D-glucuronide-28-O-beta-D-fucoside <=> Quillaic acid 3-O-beta-D-xylosyl-1,3-(beta-D-galactosyl-1,2)-beta-D-glucuronide-28-O-alpha-L-rhamnosyl-1,2-beta-D-fucoside. Quillaic acid 3-O-beta-D-xylosyl-1,3-(beta-D-galactosyl-1,2)-beta-D-glucuronide-28-O-beta-D-fucoside + UDP-L-rhamnose <=> Quillaic acid 3-O-beta-D-xylosyl-1,3-(beta-D-galactosyl-1,2)-beta-D-glucuronide-28-O-alpha-L-rhamnosyl-1,2-beta-D-fucoside + UDP (R13157, EC 2.4.1.-). Catalysed by quillaic acid 3-O-Xyl/L-Rha-1,3-(Gal-1,2)-GlcA-28-O-Fuc alpha-1,2-rhamnosyltransferase: O6P43_026351.
10. Quillaic acid 3-O-beta-D-xylosyl-1,3-(beta-D-galactosyl-1,2)-beta-D-glucuronide-28-O-alpha-L-rhamnosyl-1,2-beta-D-fucoside <=> Quillaic acid 3-O-beta-D-xylosyl-1,3-(beta-D-galactosyl-1,2)-beta-D-glucuronide-28-O-beta-D-xylosyl-1,4-alpha-L-rhamnosyl-1,2-beta-D-fucoside. Quillaic acid 3-O-beta-D-xylosyl-1,3-(beta-D-galactosyl-1,2)-beta-D-glucuronide-28-O-alpha-L-rhamnosyl-1,2-beta-D-fucoside + UDP-D-xylose <=> Quillaic acid 3-O-beta-D-xylosyl-1,3-(beta-D-galactosyl-1,2)-beta-D-glucuronide-28-O-beta-D-xylosyl-1,4-alpha-L-rhamnosyl-1,2-beta-D-fucoside + UDP (R13159, EC 2.4.2.-). Catalysed by quillaic acid 3-O-Xyl/L-Rha-1,3-(Gal-1,2)-GlcA-28-O-L-Rha-1,2-Fuc beta-1,4-xylosyltransferase: O6P43_016476.
11. Quillaic acid 3-O-beta-D-xylosyl-1,3-(beta-D-galactosyl-1,2)-beta-D-glucuronide-28-O-beta-D-xylosyl-1,4-alpha-L-rhamnosyl-1,2-beta-D-fucoside <=> Quillaic acid 3-O-beta-D-xylosyl-1,3-(beta-D-galactosyl-1,2)-beta-D-glucuronide-28-O-beta-D-apiosyl-1,3-beta-D-xylosyl-1,4-alpha-L-rhamnosyl-1,2-beta-D-fucoside. Quillaic acid 3-O-beta-D-xylosyl-1,3-(beta-D-galactosyl-1,2)-beta-D-glucuronide-28-O-beta-D-xylosyl-1,4-alpha-L-rhamnosyl-1,2-beta-D-fucoside + UDP-apiose <=> Quillaic acid 3-O-beta-D-xylosyl-1,3-(beta-D-galactosyl-1,2)-beta-D-glucuronide-28-O-beta-D-apiosyl-1,3-beta-D-xylosyl-1,4-alpha-L-rhamnosyl-1,2-beta-D-fucoside + UDP (R13162, EC 2.4.2.-). Catalysed by quillaic acid 3-O-Xyl/L-Rha-1,3-(Gal-1,2)-GlcA-28-O-Xyl-1,4-L-Rha-1,2-Fuc beta-1,3-apiosyltransferase: O6P43_016474.
12. Quillaic acid 3-O-beta-D-xylosyl-1,3-(beta-D-galactosyl-1,2)-beta-D-glucuronide-28-O-beta-D-apiosyl-1,3-beta-D-xylosyl-1,4-alpha-L-rhamnosyl-1,2-beta-D-fucoside <=> Quillaic acid 3-O-beta-D-xylosyl-1,3-(beta-D-galactosyl-1,2)-beta-D-glucuronide 28-O-beta-D-apiosyl-1,3-beta-D-xylosyl-1,4-(beta-D-glucosyl-1,3)-alpha-L-rhamnosyl-1,2-(alpha-L-rhamnosyl-1,3)-4-O-acetyl-beta-D-fucoside (R13165). Catalysed by O-acetyltransferase: O6P43_031306; alpha-1,3-rhamnosyltransferase: O6P43_011745, O6P43_011749, O6P43_012928, O6P43_013193, O6P43_013196, O6P43_031050, O6P43_031051, O6P43_031052, O6P43_031053, O6P43_031055; beta-1,3-glucosyltransferase: O6P43_026349.

[Lycopene biosynthesis, geranylgeranyl-PP => lycopene (module M00097, complete in this genome)]
1. Geranylgeranyl diphosphate <=> Prephytoene diphosphate. 2 Geranylgeranyl diphosphate <=> Diphosphate + Prephytoene diphosphate (R02065, EC 2.5.1.32). Catalysed by 15-cis-phytoene synthase: O6P43_003819, O6P43_014226, O6P43_014759, O6P43_020526, O6P43_021052, O6P43_022003.
2. Prephytoene diphosphate <=> 15-cis-Phytoene. Prephytoene diphosphate <=> Diphosphate + 15-cis-Phytoene (R04218, EC 2.5.1.32). Catalysed by 15-cis-phytoene synthase: O6P43_003819, O6P43_014226, O6P43_014759, O6P43_020526, O6P43_021052, O6P43_022003.
3. 15-cis-Phytoene <=> 15,9'-dicis-Phytofluene. 15-cis-Phytoene + Plastoquinone <=> 15,9'-dicis-Phytofluene + Plastoquinol (R09653, EC 1.3.5.5). Catalysed by 15-cis-phytoene desaturase: O6P43_002569.
4. 15,9'-dicis-Phytofluene <=> 9,15,9'-tricis-zeta-Carotene. 15,9'-dicis-Phytofluene + Plastoquinone <=> 9,15,9'-tricis-zeta-Carotene + Plastoquinol (R09654, EC 1.3.5.5). Catalysed by 15-cis-phytoene desaturase: O6P43_002569.
5. 9,15,9'-tricis-zeta-Carotene <=> 9,9'-dicis-zeta-Carotene (R09655, EC 5.2.1.12). Catalysed by zeta-carotene isomerase: O6P43_002563.
6. 9,9'-dicis-zeta-Carotene <=> 7,9,9'-tricis-Neurosporene. 9,9'-dicis-zeta-Carotene + Quinone <=> 7,9,9'-tricis-Neurosporene + Hydroquinone (R09656, EC 1.3.5.6). Catalysed by zeta-carotene desaturase: O6P43_007610.
7. 7,9,9'-tricis-Neurosporene <=> 7,9,7',9'-tetracis-Lycopene. 7,9,9'-tricis-Neurosporene + Quinone <=> 7,9,7',9'-tetracis-Lycopene + Hydroquinone (R09658, EC 1.3.5.6). Catalysed by zeta-carotene desaturase: O6P43_007610.
8. 7,9,7',9'-tetracis-Lycopene <=> Lycopene (R07512, EC 5.2.1.13). Catalysed by prolycopene isomerase: O6P43_005755.
9. From the product of step 2: 15-cis-Phytoene <=> all-trans-Phytofluene. Reaction R09692. No gene is listed for this step.
10. all-trans-Phytofluene <=> all-trans-zeta-Carotene. all-trans-Phytofluene + Acceptor <=> all-trans-zeta-Carotene + Reduced acceptor (R04787, EC 1.3.5.5). Catalysed by 15-cis-phytoene desaturase: O6P43_002569.
11. all-trans-zeta-Carotene <=> all-trans-Neurosporene. all-trans-zeta-Carotene + Reduced acceptor + Oxygen <=> all-trans-Neurosporene + 2 H2O + Acceptor (R04798, EC 1.3.5.6). Catalysed by zeta-carotene desaturase: O6P43_007610.
12. all-trans-Neurosporene <=> Lycopene. all-trans-Neurosporene + Reduced acceptor + Oxygen <=> Lycopene + Acceptor + 2 H2O (R04800, EC 1.3.5.6). Catalysed by zeta-carotene desaturase: O6P43_007610.

[Photorespiration (module M00532, complete in this genome)]
1. D-Ribulose 1,5-bisphosphate <=> 2-Phosphoglycolate + 3-Phospho-D-glycerate. D-Ribulose 1,5-bisphosphate + Oxygen <=> 3-Phospho-D-glycerate + 2-Phosphoglycolate (R03140, EC 4.1.1.39). Catalysed by ribulose-bisphosphate carboxylase large chain: O6P43_032332, O6P43_034901, O6P43_035108, O6P43_035328, O6P43_035630; ribulose-bisphosphate carboxylase small chain: O6P43_002847, O6P43_005611, O6P43_009282, O6P43_022323, O6P43_025712, O6P43_032745, O6P43_032746.
2. 2-Phosphoglycolate <=> Glycolate. 2-Phosphoglycolate + H2O <=> Glycolate + Orthophosphate (R01334, EC 3.1.3.18). Catalysed by phosphoglycolate phosphatase: O6P43_007785, O6P43_031392.
3. Glycolate + Oxygen <=> Glyoxylate + Hydrogen peroxide (R00475, EC 1.1.3.15). Catalysed by (S)-2-hydroxy-acid oxidase: O6P43_001157, O6P43_012987, O6P43_027515, O6P43_027517, O6P43_029293.
4. Hydrogen peroxide <=> Oxygen. 2 Hydrogen peroxide <=> Oxygen + 2 H2O (R00009, EC 1.11.1.6). Catalysed by catalase: O6P43_016364.
5. From the product of step 3: Glyoxylate + L-Glutamate <=> 2-Oxoglutarate + Glycine. Glycine + 2-Oxoglutarate <=> Glyoxylate + L-Glutamate (R00372, EC 2.6.1.4, 2.6.1.44). Catalysed by alanine-glyoxylate transaminase / (R)-3-amino-2-methylpropionate-pyruvate transaminase: O6P43_016507, O6P43_020424, O6P43_026319, O6P43_030424; alanine-glyoxylate transaminase / serine-glyoxylate transaminase / serine-pyruvate transaminase: O6P43_014731, O6P43_021002; glutamate--glyoxylate aminotransferase: O6P43_025253, O6P43_033206.
  Alternative to step 5: Glyoxylate => Glycine. L-Alanine + Glyoxylate <=> Pyruvate + Glycine (R00369, EC 2.6.1.44). Catalysed by alanine-glyoxylate transaminase / (R)-3-amino-2-methylpropionate-pyruvate transaminase: O6P43_016507, O6P43_020424, O6P43_026319, O6P43_030424; alanine-glyoxylate transaminase / serine-glyoxylate transaminase / serine-pyruvate transaminase: O6P43_014731, O6P43_021002; glutamate--glyoxylate aminotransferase: O6P43_025253, O6P43_033206.
6. Glycine <=> L-Serine. 5,10-Methylenetetrahydrofolate + Glycine + H2O <=> Tetrahydrofolate + L-Serine (R00945, EC 2.1.2.1). Catalysed by glycine hydroxymethyltransferase: O6P43_002603, O6P43_012213, O6P43_015248, O6P43_015923, O6P43_019079, O6P43_019537, O6P43_019698, O6P43_023578, O6P43_023579, O6P43_025184, O6P43_031509, O6P43_033297, O6P43_034395.
7. L-Serine + Glyoxylate <=> Hydroxypyruvate + Glycine (R00588, EC 2.6.1.45). Catalysed by alanine-glyoxylate transaminase / serine-glyoxylate transaminase / serine-pyruvate transaminase: O6P43_014731, O6P43_021002.
8. Hydroxypyruvate <=> D-Glycerate. D-Glycerate + NAD+ <=> Hydroxypyruvate + NADH + H+ (R01388, EC 1.1.1.29, 1.1.1.81). Catalysed by glycerate dehydrogenase: O6P43_002131, O6P43_011446; glyoxylate/hydroxypyruvate reductase: O6P43_017517, O6P43_017522, O6P43_027135, O6P43_027137. Alternatively: D-Glycerate + NADP+ <=> Hydroxypyruvate + NADPH + H+ (R01392, EC 1.1.1.79, 1.1.1.81). Catalysed by glyoxylate/hydroxypyruvate reductase: O6P43_017517, O6P43_017522, O6P43_027135, O6P43_027137; glyoxylate/succinic semialdehyde reductase: O6P43_017049, O6P43_017063, O6P43_017068, O6P43_027632.
9. D-Glycerate <=> 3-Phospho-D-glycerate. ATP + D-Glycerate <=> ADP + 3-Phospho-D-glycerate (R01514, EC 2.7.1.31). Catalysed by D-glycerate 3-kinase: O6P43_018087.
10. From the product of step 7: Glycine <=> Ammonia. Glycine + Tetrahydrofolate + NAD+ <=> 5,10-Methylenetetrahydrofolate + Ammonia + CO2 + NADH + H+ (R01221, EC 1.4.1.27). Catalysed by glycine cleavage system P protein (glycine dehydrogenase): O6P43_015905, O6P43_019093; dihydrolipoyl dehydrogenase: O6P43_003631, O6P43_003717, O6P43_021830, O6P43_021907; glycine cleavage system T protein (aminomethyltransferase): O6P43_006467, O6P43_011937; glycine cleavage system H protein: O6P43_013285, O6P43_024467, O6P43_033986.

[Valine/isoleucine biosynthesis, pyruvate => valine / 2-oxobutanoate => isoleucine (module M00019, complete in this genome)]
1. Pyruvate <=> (S)-2-Acetolactate. (S)-2-Acetolactate + CO2 <=> 2 Pyruvate (R00226, EC 2.2.1.6). Catalysed by acetolactate synthase I/II/III large subunit: O6P43_011826, O6P43_022539, O6P43_030719; acetolactate synthase I/III small subunit: O6P43_000010.
2. (S)-2-Acetolactate <=> 3-Hydroxy-3-methyl-2-oxobutanoic acid (R05071, EC 1.1.1.86). Catalysed by ketol-acid reductoisomerase: O6P43_000814, O6P43_028902.
3. 3-Hydroxy-3-methyl-2-oxobutanoic acid <=> (R)-2,3-Dihydroxy-3-methylbutanoate. (R)-2,3-Dihydroxy-3-methylbutanoate + NADP+ <=> 3-Hydroxy-3-methyl-2-oxobutanoic acid + NADPH + H+ (R04440, EC 1.1.1.86). Catalysed by ketol-acid reductoisomerase: O6P43_000814, O6P43_028902.
  Alternative to steps 2-3: (S)-2-Acetolactate => (R)-2,3-Dihydroxy-3-methylbutanoate. (R)-2,3-Dihydroxy-3-methylbutanoate + NADP+ <=> (S)-2-Acetolactate + NADPH + H+ (R04439, EC 1.1.1.86). Catalysed by ketol-acid reductoisomerase: O6P43_000814, O6P43_028902.
4. (R)-2,3-Dihydroxy-3-methylbutanoate <=> 3-Methyl-2-oxobutanoic acid. (R)-2,3-Dihydroxy-3-methylbutanoate <=> 3-Methyl-2-oxobutanoic acid + H2O (R04441, EC 4.2.1.9). Catalysed by dihydroxy-acid dehydratase: O6P43_020255.
5. 3-Methyl-2-oxobutanoic acid <=> L-Valine. L-Valine + 2-Oxoglutarate <=> 3-Methyl-2-oxobutanoic acid + L-Glutamate (R01214, EC 2.6.1.42). Catalysed by branched-chain amino acid aminotransferase: O6P43_012485, O6P43_019059, O6P43_019060, O6P43_024506, O6P43_031714, O6P43_033946.
6. New starting compound: 2-Oxobutanoate <=> (S)-2-Aceto-2-hydroxybutanoate. Pyruvate + 2-Oxobutanoate <=> (S)-2-Aceto-2-hydroxybutanoate + CO2 (R08648, EC 2.2.1.6). Catalysed by acetolactate synthase I/II/III large subunit: O6P43_011826, O6P43_022539, O6P43_030719; acetolactate synthase I/III small subunit: O6P43_000010.
7. (S)-2-Aceto-2-hydroxybutanoate <=> (R)-3-Hydroxy-3-methyl-2-oxopentanoate (R05069, EC 1.1.1.86). Catalysed by ketol-acid reductoisomerase: O6P43_000814, O6P43_028902.
8. (R)-3-Hydroxy-3-methyl-2-oxopentanoate <=> (R)-2,3-Dihydroxy-3-methylpentanoate. (R)-2,3-Dihydroxy-3-methylpentanoate + NADP+ <=> (R)-3-Hydroxy-3-methyl-2-oxopentanoate + NADPH + H+ (R05068, EC 1.1.1.86). Catalysed by ketol-acid reductoisomerase: O6P43_000814, O6P43_028902.
9. (R)-2,3-Dihydroxy-3-methylpentanoate <=> (S)-3-Methyl-2-oxopentanoic acid. (R)-2,3-Dihydroxy-3-methylpentanoate <=> (S)-3-Methyl-2-oxopentanoic acid + H2O (R05070, EC 4.2.1.9). Catalysed by dihydroxy-acid dehydratase: O6P43_020255.
10. (S)-3-Methyl-2-oxopentanoic acid <=> L-Isoleucine. L-Isoleucine + 2-Oxoglutarate <=> (S)-3-Methyl-2-oxopentanoic acid + L-Glutamate (R02199, EC 2.6.1.42). Catalysed by branched-chain amino acid aminotransferase: O6P43_012485, O6P43_019059, O6P43_019060, O6P43_024506, O6P43_031714, O6P43_033946.

[Histidine biosynthesis, PRPP => histidine (module M00026, complete in this genome)]
1. 5-Phospho-alpha-D-ribose 1-diphosphate <=> 1-(5-Phospho-D-ribosyl)-ATP. 1-(5-Phospho-D-ribosyl)-ATP + Diphosphate <=> ATP + 5-Phospho-alpha-D-ribose 1-diphosphate (R01071, EC 2.4.2.17). Catalysed by ATP phosphoribosyltransferase: O6P43_025887, O6P43_031489.
2. 1-(5-Phospho-D-ribosyl)-ATP <=> Phosphoribosyl-AMP. 1-(5-Phospho-D-ribosyl)-ATP + H2O <=> Phosphoribosyl-AMP + Diphosphate (R04035, EC 3.6.1.31). Catalysed by phosphoribosyl-AMP cyclohydrolase / phosphoribosyl-ATP pyrophosphohydrolase: O6P43_001373, O6P43_006112.
3. Phosphoribosyl-AMP <=> 5-(5-Phospho-D-ribosylaminoformimino)-1-(5-phosphoribosyl)-imidazole-4-carboxamide. Phosphoribosyl-AMP + H2O <=> 5-(5-Phospho-D-ribosylaminoformimino)-1-(5-phosphoribosyl)-imidazole-4-carboxamide (R04037, EC 3.5.4.19). Catalysed by phosphoribosyl-AMP cyclohydrolase / phosphoribosyl-ATP pyrophosphohydrolase: O6P43_001373, O6P43_006112.
